Valine, leucine and isoleucine degradation in Haemophilus influenzae 86-028NP
Subsystem of 281310.6 (emmamglass/PATHGENN), a genome-scale metabolic model of Haemophilus influenzae 86-028NP. It holds 11 reactions and 4 genes.
The model file names no subsystems; reactions are grouped by the subsystem or pathway that their identifiers have in BiGG, VMH, KEGG or MetaCyc, so a group may be only a fragment of its pathway.
Identifiers like hic:NTHIC486_00961 are KEGG genes, often of other species, which seem to stand in for this genome's matching genes.

- Isovaleryl-CoA + FAD <=> Dimethylacryloyl-CoA + FADH2 in the cytosol. Isovaleryl-Coa Dehydrogenase (EC 1.3.8.4, 1.3.99.10, 1.3.99.3), encoded by hic:NTHIC486_00961.
- H2O + Dimethylacryloyl-CoA <=> 3-Hydroxyisovaleryl-CoA in the cytosol. Enoyl-Coa Hydratase, 3-Hydroxyisovaleryl-Coa Forming (EC 4.2.1.17), encoded by dex:HWD60_13890.
- Methacrylyl-CoA + H2O <=> (S)-3-Hydroxyisobutyryl-CoA in the cytosol. (S)-3-Hydroxyisobutyryl-CoA hydro-lyase (EC 4.2.1.17), encoded by dex:HWD60_13890.
- 2-methyl-3-hydroxy-butyryl-CoA <=> Tiglyl-CoA + H2O in the cytosol. Unsaturated Acyl-Coa Hydratase (EC 4.2.1.17), encoded by dex:HWD60_13890.
- 2-Oxoglutarate + L-Valine <=> L-Glutamate + 3-Methyl-2-oxobutanoate in the cytosol. Valine Transaminase (EC 2.6.1.42, 2.6.1.6), encoded by hit:NTHI1364.
- L-Isoleucine + 2-Oxoglutarate <=> 3MOP + L-Glutamate in the cytosol. Isoleucine Transaminase (EC 2.6.1.42), encoded by hit:NTHI1364.
- L-Leucine + 2-Oxoglutarate <=> 4MOP + L-Glutamate in the cytosol. BRANCHED-CHAINAMINOTRANSFERLEU-RXN (EC 2.6.1.42, 2.6.1.6, 2.6.1.67), encoded by hit:NTHI1364.
- TPP + H+ + 4MOP <=> 3-Methyl-1-hydroxybutyl-TPP + CO2 in the cytosol. 3-methyl-2-oxobutanoate dehydrogenase, 4-Methyl-2-oxopentanoate transforming (EC 1.2.4.4), encoded by phm:PSMK_10410.
- TPP + H+ + 3MOP <=> 2-Methyl-1-hydroxybutyl-TPP + CO2 in the cytosol. 3-methyl-2-oxobutanoate dehydrogenase, 3-Methyl-2-oxopentanoate transforming (EC 1.2.4.4), encoded by phm:PSMK_10410.
- TPP + H+ + 3-Methyl-2-oxobutanoate <=> CO2 + 2-Methyl-1-hydroxypropyl-TPP in the cytosol. 3-methyl-2-oxobutanoate dehydrogenase (EC 1.2.4.4), encoded by phm:PSMK_10410.
- 2-Methyl-1-hydroxypropyl-TPP + Lipoamide <=> TPP + S-(2-Methylpropionyl)-dihydrolipoamide in the cytosol. 3-methyl-2-oxobutanoate dehydrogenase, 2-Methyl-1-hydroxypropyl-ThPP transforming (EC 1.2.4.4), encoded by phm:PSMK_10410.

Genes: hic:NTHIC486_00961, dex:HWD60_13890, hit:NTHI1364, phm:PSMK_10410